One subsystem of 142 (SBRG/bigg_models), a genome-scale metabolic model of an organism or community that the file does not name: 38 reactions and 29 genes.

reaction | equation | compartment | EC | gene rule | PMID
D-alanine-D-alanine dipeptidase | H2O + D-Alanyl-D-alanine => 2 D-Alanine | cytosol | 3.4.13.22 | EcolC_2169 | -
Murein D,D-endopeptidase (murein3px4p) (periplasm) | H2O + two disacharide linked murein units, tripeptide crosslinked tetrapeptide (A2pm->D-ala) (middle of chain) => two linked disacharide tetrapeptide and tripeptide murein units (uncrosslinked, middle of chain) | periplasm | - | EcolC_0518 or EcolC_1324 or EcolC_1513 | -
Murein lytic transglycosylase (murein4p3p) (periplasm) | two linked disacharide tetrapeptide and tripeptide murein units (uncrosslinked, middle of chain) => N-Acetyl-D-glucosamine(anhydrous)N-Acetylmuramyl-tetrapeptide + N-Acetyl-D-glucosamine(anhydrous)N-Acetylmuramyl-tripeptide | periplasm | - | EcolC_2432 or EcolC_1119 or EcolC_0751 or EcolC_3664 or EcolC_0899 or EcolC_1011 | -
N-Acetyl-D-glucosamine(anhydrous)N-Acetylmuramyl-tripeptide amidase (periplasm) | H2O + N-Acetyl-D-glucosamine(anhydrous)N-Acetylmuramyl-tripeptide => L-alanine-D-glutamate-meso-2,6-diaminoheptanedioate + N-Acetyl-D-glucosamine(anhydrous)N-Acetylmuramic acid | periplasm | - | EcolC_1244 or EcolC_0898 or EcolC_3844 | -
Tripeptide (LalaDgluMdap) transport via ABC system (periplasm) | L-alanine-D-glutamate-meso-2,6-diaminoheptanedioate [periplasm] + ATP [cytosol] + H2O [cytosol] => H+ [cytosol] + ADP [cytosol] + Phosphate [cytosol] + L-alanine-D-glutamate-meso-2,6-diaminoheptanedioate [cytosol] | several | - | EcolC_2295 and EcolC_2384 and EcolC_2383 and EcolC_2382 and EcolC_2381 | -
L-alanyl-gamma-D-glutamyl-meso-diaminopimelate hydrolase | L-alanine-D-glutamate-meso-2,6-diaminoheptanedioate + H2O => L-alanine-D-glutamate + meso-2,6-Diaminoheptanedioate | cytosol | - | EcolC_2299 | -
L-alanyl-gamma-glutamate epimerase | L-alanine-D-glutamate <=> L-alanine-L-glutamate | cytosol | 5.1.1.20 | EcolC_2300 | -
L-alanyl-gamma-L-glutamate peptidase | L-alanine-L-glutamate + H2O => L-Alanine + L-Glutamate | cytosol | 3.4.13.18 | EcolC_3344 | -
UDP-N-acetylmuramate:L-alanyl-gamma-D-glutamyl-meso-diaminopimelate ligase | ATP + L-alanine-D-glutamate-meso-2,6-diaminoheptanedioate + UDP-N-acetylmuramate => Phosphate + H+ + ADP + UDP-N-acetylmuramoyl-L-alanyl-D-gamma-glutamyl-meso-2,6-diaminopimelate | cytosol | - | EcolC_3778 | -
GlcNAc-anhMurNAc transport in via proton symport (periplasm) | H+ [periplasm] + N-Acetyl-D-glucosamine(anhydrous)N-Acetylmuramic acid [periplasm] => H+ [cytosol] + N-Acetyl-D-glucosamine(anhydrous)N-Acetylmuramic acid [cytosol] | several | - | EcolC_3200 | -
N-Acetyl-D-glucosamine(anhydrous)N-Acetylmuramyl beta -1,4-N-acetylglucosaminidase | N-Acetyl-D-glucosamine(anhydrous)N-Acetylmuramic acid + H2O => N-Acetyl-D-glucosamine + 1,6-anhydrous-N-Acetylmuramate | cytosol | - | EcolC_2494 | -
N-acetylglucosamine kinase | ATP + N-Acetyl-D-glucosamine => H+ + ADP + N-Acetyl-D-glucosamine 6-phosphate | cytosol | 2.7.1.59 | EcolC_2482 | -
1,6-anhydrous-N-Acetylmuramate kinase | H2O + ATP + 1,6-anhydrous-N-Acetylmuramate => H+ + N-acetylmuramate 6-phosphate + ADP | cytosol | - | EcolC_1989 | -
GlcNAc-anhMurNAc tripeptide transport in via proton symport (periplasm) | H+ [periplasm] + N-Acetyl-D-glucosamine(anhydrous)N-Acetylmuramyl-tripeptide [periplasm] => N-Acetyl-D-glucosamine(anhydrous)N-Acetylmuramyl-tripeptide [cytosol] + H+ [cytosol] | several | - | EcolC_3200 | -
N-Acetyl-D-glucosamine(anhydrous)N-Acetylmuramyl-tripeptide amidase | N-Acetyl-D-glucosamine(anhydrous)N-Acetylmuramyl-tripeptide + H2O => N-Acetyl-D-glucosamine(anhydrous)N-Acetylmuramic acid + L-alanine-D-glutamate-meso-2,6-diaminoheptanedioate | cytosol | - | EcolC_3549 | -
N-Acetyl-D-glucosamine(anhydrous)N-Acetylmuramyl-tripeptide beta -1,4-N-acetylglucosaminidase | N-Acetyl-D-glucosamine(anhydrous)N-Acetylmuramyl-tripeptide + H2O => N-Acetyl-D-glucosamine + 1,6-anhydrous-N-Acetylmuramyl-tripeptide | cytosol | - | EcolC_2494 | -
Anhydrous-N-Acetylmuramyl-tripeptide amidase | 1,6-anhydrous-N-Acetylmuramyl-tripeptide + H2O => L-alanine-D-glutamate-meso-2,6-diaminoheptanedioate + 1,6-anhydrous-N-Acetylmuramate | cytosol | - | EcolC_3549 | -
N-Acetyl-D-glucosamine(anhydrous)N-Acetylmuramyl-tetrapeptide amidase (periplasm) | N-Acetyl-D-glucosamine(anhydrous)N-Acetylmuramyl-tetrapeptide + H2O => N-Acetyl-D-glucosamine(anhydrous)N-Acetylmuramic acid + L-alanine-D-glutamate-meso-2,6-diaminoheptanedioate-D-alanine | periplasm | - | EcolC_1244 or EcolC_0898 or EcolC_3844 | -
Tetrapeptide L,D-carboxypeptidase (periplasm) | L-alanine-D-glutamate-meso-2,6-diaminoheptanedioate-D-alanine + H2O => L-alanine-D-glutamate-meso-2,6-diaminoheptanedioate + D-Alanine | periplasm | - | - | -
Tetrapeptide (LalaDgluMdapDala) transport via ABC system (periplasm) | L-alanine-D-glutamate-meso-2,6-diaminoheptanedioate-D-alanine [periplasm] + ATP [cytosol] + H2O [cytosol] => ADP [cytosol] + L-alanine-D-glutamate-meso-2,6-diaminoheptanedioate-D-alanine [cytosol] + Phosphate [cytosol] + H+ [cytosol] | several | - | EcolC_2385 and EcolC_2384 and EcolC_2383 and EcolC_2382 and EcolC_2381 | -
Tetrapeptide L,D-carboxypeptidase | L-alanine-D-glutamate-meso-2,6-diaminoheptanedioate-D-alanine + H2O => L-alanine-D-glutamate-meso-2,6-diaminoheptanedioate + D-Alanine | cytosol | - | EcolC_2433 | -
UDP-N-acetylmuramate:L-alanyl-gamma-D-glutamyl-meso-diaminopimelate-D-alanine ligase | L-alanine-D-glutamate-meso-2,6-diaminoheptanedioate-D-alanine + ATP + UDP-N-acetylmuramate => UDP-N-acetylmuramoyl-L-alanyl-D-gamma-glutamyl-meso-2,6-diaminopimelate-D-alanine + ADP + Phosphate + H+ | cytosol | - | EcolC_3778 | -
UDP-N-acetylmuramoyl-L-alanyl-D-gamma-glutamyl-meso-2,6-diaminopimelate-D-alanine L,D-carboxypeptidase | H2O + UDP-N-acetylmuramoyl-L-alanyl-D-gamma-glutamyl-meso-2,6-diaminopimelate-D-alanine => D-Alanine + UDP-N-acetylmuramoyl-L-alanyl-D-gamma-glutamyl-meso-2,6-diaminopimelate | cytosol | - | EcolC_2433 | -
N-Acetyl-D-glucosamine(anhydrous)N-Acetylmuramyl-tetrapeptide L,D-carboxypeptidase (periplasmic) | H2O + N-Acetyl-D-glucosamine(anhydrous)N-Acetylmuramyl-tetrapeptide => D-Alanine + N-Acetyl-D-glucosamine(anhydrous)N-Acetylmuramyl-tripeptide | periplasm | - | - | -
GlcNAc-anhMurNAc tetrapeptide transport in via proton symport (periplasm) | H+ [periplasm] + N-Acetyl-D-glucosamine(anhydrous)N-Acetylmuramyl-tetrapeptide [periplasm] => H+ [cytosol] + N-Acetyl-D-glucosamine(anhydrous)N-Acetylmuramyl-tetrapeptide [cytosol] | several | - | EcolC_3200 | -
N-Acetyl-D-glucosamine(anhydrous)N-Acetylmuramyl-tetrapeptide amidase | H2O + N-Acetyl-D-glucosamine(anhydrous)N-Acetylmuramyl-tetrapeptide => L-alanine-D-glutamate-meso-2,6-diaminoheptanedioate-D-alanine + N-Acetyl-D-glucosamine(anhydrous)N-Acetylmuramic acid | cytosol | - | EcolC_3549 | -
N-Acetyl-D-glucosamine(anhydrous)N-Acetylmuramyl-tetrapeptide L,D-carboxypeptidase | N-Acetyl-D-glucosamine(anhydrous)N-Acetylmuramyl-tetrapeptide + H2O => N-Acetyl-D-glucosamine(anhydrous)N-Acetylmuramyl-tripeptide + D-Alanine | cytosol | - | EcolC_2433 | -
N-Acetyl-D-glucosamine(anhydrous)N-Acetylmuramyl-tetrapeptide beta -1,4-N-acetylglucosaminidase | N-Acetyl-D-glucosamine(anhydrous)N-Acetylmuramyl-tetrapeptide + H2O => 1,6-anhydrous-N-Acetylmuramyl-tetrapeptide + N-Acetyl-D-glucosamine | cytosol | - | EcolC_2494 | -
Anhydrous-N-Acetylmuramyl-tetrapeptide amidase | 1,6-anhydrous-N-Acetylmuramyl-tetrapeptide + H2O => L-alanine-D-glutamate-meso-2,6-diaminoheptanedioate-D-alanine + 1,6-anhydrous-N-Acetylmuramate | cytosol | - | EcolC_3549 | -
Anhydrous-N-Acetylmuramyl-tetrapeptide L,D-carboxypeptidase | 1,6-anhydrous-N-Acetylmuramyl-tetrapeptide + H2O => D-Alanine + 1,6-anhydrous-N-Acetylmuramyl-tripeptide | cytosol | - | EcolC_2433 | -
Murein D,D-endopeptidase (murein5px4p) (periplasm) | two disacharide linked murein units, pentapeptide crosslinked tetrapeptide (A2pm->D-ala) (middle of chain) + H2O => two linked disacharide pentapeptide and tetrapeptide murein units (uncrosslinked, middle of chain) | periplasm | - | EcolC_0518 or EcolC_1324 or EcolC_1513 | -
Murein D,D-endopeptidase (murein4px4px4p) (periplasm) | H2O + three disacharide linked murein units (tetrapeptide crosslinked tetrapeptide (A2pm->D-ala) & tetrapeptide corsslinked tetrapeptide (A2pm->D-ala)) (middle of chain) => three disacharide linked murein units (tetrapeptide crosslinked tetrapeptide (A2pm->D-ala), one uncrosslinked tetrapaptide) (middle of chain) | periplasm | - | EcolC_0518 or EcolC_1324 or EcolC_1513 | -
Murein lytic transglycosylase (murein4px4p4p) (periplasm) | three disacharide linked murein units (tetrapeptide crosslinked tetrapeptide (A2pm->D-ala), one uncrosslinked tetrapaptide) (middle of chain) => N-Acetyl-D-glucosamine(anhydrous)N-Acetylmuramyl-tetrapeptide + two disacharide linked murein units, tetrapeptide corsslinked tetrapeptide (A2pm->D-ala) (middle of chain) | periplasm | - | EcolC_1011 or EcolC_2432 or EcolC_0751 or EcolC_1119 or EcolC_3664 or EcolC_0899 | -
Murein D,D-endopeptidase (murein4px4p) (periplasm) | two disacharide linked murein units, tetrapeptide corsslinked tetrapeptide (A2pm->D-ala) (middle of chain) + H2O => two linked disacharide tetrapeptide murein units (uncrosslinked, middle of chain) | periplasm | - | EcolC_0518 or EcolC_1324 or EcolC_1513 | -
Murein lytic transglycosylase (murein4p4p) (periplasm) | two linked disacharide tetrapeptide murein units (uncrosslinked, middle of chain) => 2 N-Acetyl-D-glucosamine(anhydrous)N-Acetylmuramyl-tetrapeptide | periplasm | - | EcolC_1119 or EcolC_0751 or EcolC_3664 or EcolC_0899 or EcolC_1011 or EcolC_2432 | -
Murein L,D-endopeptidase (murein3px3p) (periplasm) | H2O + two disacharide linked murein units, tripeptide crosslinked tripeptide (A2pm->A2pm) (middle of chain) => two linked disacharide tripeptide murein units (uncrosslinked, middle of chain) | periplasm | - | - | -
Murein lytic transglycosylase (murein3p3p) (periplasm) | two linked disacharide tripeptide murein units (uncrosslinked, middle of chain) => 2 N-Acetyl-D-glucosamine(anhydrous)N-Acetylmuramyl-tripeptide | periplasm | - | EcolC_2432 or EcolC_0751 or EcolC_1119 or EcolC_3664 or EcolC_0899 or EcolC_1011 | -
Murein L,D-endopeptidase (murein5px3p) (periplasm) | two disacharide linked murein units, pentapeptide corsslinked tripeptide (A2pm->A2pm) (middle of chain) + H2O => two linked disacharide pentapeptide and tripeptide murein units (uncrosslinked, middle of chain) | periplasm | - | - | -

Genes: EcolC_2295, EcolC_2384, EcolC_2383, EcolC_2382, EcolC_2381, EcolC_2433, EcolC_2385, EcolC_2482, EcolC_3549, EcolC_1244, EcolC_0898, EcolC_3844, EcolC_2494, EcolC_3200, EcolC_2169, EcolC_2300, EcolC_1989, EcolC_2299, EcolC_3344, EcolC_0518, EcolC_1324, EcolC_1513, EcolC_1119, EcolC_0751, EcolC_3664, EcolC_0899, EcolC_1011, EcolC_2432, EcolC_3778

Subsystem: Murein Recycling